Glyoxylate and dicarboxylate metabolism in Mycobacterium sp. (strain JDM601)
Subsystem of Path2Models BMID000000140594, a genome-scale metabolic model of Mycobacterium sp. (strain JDM601). It holds 26 reactions and 68 genes.
The model assigns no subsystems; reactions are grouped by the KEGG pathway of their KEGG reaction, so a group may be only a fragment of its pathway. Arrows are two-way because the pipeline did not curate directions.

1. isocitrate hydro-lyase (cis-aconitate-forming) (MNXR30609_i), EC 4.2.1.3
   H2O + cis-aconitate(3-) ⇌ isocitrate(3-)  (intracellular)
   Genes: JDM601_2082 or JDM601_2239

2. isocitrate glyoxylate-lyase (succinate-forming) (MNXR31733_i), EC 4.1.3.1
   isocitrate(3-) ⇌ succinate(2-) + glyoxylate  (intracellular)
   Genes: JDM601_0458 or JDM601_2004

3. acetyl-CoA:glyoxylate C-acetyltransferase (thioester-hydrolysing, carboxymethyl-forming) (MNXR3388_i), EC 2.3.3.9, 4.1.3.2
   H2O + acetyl-CoA(4-) + glyoxylate ⇌ H(+) + CoA + (S)-malate  (intracellular)
   Genes: JDM601_1929 or MetaCyc_GHLX_1964_MONOMER

4. (S)-malate:NAD+ oxidoreductase (MNXR3464_i), EC 1.1.1.299, 1.1.1.37, 1.1.1.38
   H(+) + NADH(2-) + oxaloacetate ⇌ NAD(+) + (S)-malate  (intracellular)
   Genes: JDM601_1212

5. (S)-Malate:CoA ligase (ADP-forming) (MNXR9750_i), EC 6.2.1.9
   CoA + ATP + (S)-malate ⇌ (S)-malyl-CoA + ADP + phosphate  (intracellular)
   Genes: MetaCyc_GHLX_912_MONOMER

6. (3S)-3-carboxy-3-hydroxypropanoyl-CoA glyoxylate-lyase (acetyl-CoA-forming) (MNXR7109_i), EC 4.1.3.24
   acetyl-CoA(4-) + glyoxylate ⇌ (S)-malyl-CoA  (intracellular)
   Genes: MetaCyc_GHLX_2379_MONOMER

7. Formate:NAD+ oxidoreductase (MNXR2200_i), EC 1.2.1.2
   formate + NAD(+) ⇌ NADH(2-) + CO(2)  (intracellular)
   Genes: JDM601_0276 or JDM601_0277 or JDM601_0278 or MetaCyc_GHLX_2644_MONOMER

8. glycine synthase (MNXR2758_i), EC 1.4.4.2, 1.8.1.4, 2.1.2.10
   glycine + (6S)-5,6,7,8-tetrahydrofolate + NAD(+) ⇌ NADH(2-) + CO(2) + NH4(+) + (6R)-5,10-methylenetetrahydrofolate  (intracellular)
   Genes: JDM601_1921 or JDM601_1692 or MetaCyc_GHLX_1961_MONOMER

9. 5,10-Methylenetetrahydrofolate:glycine hydroxymethyltransferase (MNXR2619_i), EC 2.1.2.1
   (6R)-5,10-methylenetetrahydrofolate + H2O + glycine ⇌ L-serine + (6S)-5,6,7,8-tetrahydrofolate  (intracellular)
   Genes: JDM601_1039 or JDM601_1692 or MetaCyc_GHLX_1056_MONOMER

10. L-Serine:glyoxylate aminotransferase (MNXR5465_i), EC 2.6.1.45
   L-serine + glyoxylate ⇌ glycine + 3-hydroxypyruvate  (intracellular)
   Genes: JDM601_1039

11. D-Glycerate:NADP+ 2-oxidoreductase (MNXR3016_i), EC 1.1.1.79, 1.1.1.81, 1.1.1.92
   H(+) + 3-hydroxypyruvate + NADPH ⇌ D-glycerate + NADP(+)  (intracellular)
   Genes: MetaCyc_GHLX_2760_MONOMER

12. ATP:(R)-glycerate 3-phosphotransferase (MNXR2756_i), EC 2.7.1.31
   H(+) + 3-phospho-D-glycerate + ADP ⇌ D-glycerate + ATP  (intracellular)
   Genes: JDM601_1698 or MetaCyc_GHLX_1728_MONOMER

13. 10-Formyltetrahydrofolate amidohydrolase (MNXR2317_i), EC 3.5.1.10
   H2O + 10-formyltetrahydrofolate(2-) ⇌ H(+) + formate + (6S)-5,6,7,8-tetrahydrofolate  (intracellular)
   Genes: JDM601_2660 or MetaCyc_GHLX_2700_MONOMER

14. N-Formyl-L-methionine amidohydrolase (MNXR7341_i), EC 3.5.1.31
   H2O + N-formyl-L-methioninate ⇌ formate + L-methionine zwitterion  (intracellular)
   Genes: MetaCyc_GHLX_408_MONOMER

15. L-Glutamate:ammonia ligase (ADP-forming) (MNXR32767_i), EC 6.3.1.2
   H(+) + L-glutamine zwitterion + ADP + phosphate ⇌ NH4(+) + ATP + L-glutamate  (intracellular)
   Genes: JDM601_1678 or JDM601_1682 or JDM601_2581 or JDM601_4178 or JDM601_1321 or MetaCyc_GHLX_1708_MONOMER or MetaCyc_GHLX_1712_MONOMER or MetaCyc_GHLX_2621_MONOMER or MetaCyc_GHLX_4230_MONOMER

16. L-glutamate:ferredoxin oxidoreductase (transaminating) (MNXR35431_i), EC 1.4.7.1
   2 H(+) + 2 reduced ferredoxin + 2-oxoglutarate + L-glutamine zwitterion ⇌ 2 oxidized ferredoxin + 2 L-glutamate  (intracellular)
   Genes: MetaCyc_GHLX_4228_MONOMER

17. citrate hydro-lyase (cis-aconitate-forming) (MNXR443_i), EC 4.2.1.3, 4.2.1.4
   H2O + cis-aconitate(3-) ⇌ citrate  (intracellular)
   Genes: JDM601_2082 or JDM601_2239

18. acetyl-CoA:oxaloacetate C-acetyltransferase (thioester-hydrolysing) (MNXR1298_i), EC 2.3.3.1, 2.3.3.3, 4.1.3.7
   H2O + acetyl-CoA(4-) + oxaloacetate ⇌ H(+) + CoA + citrate  (intracellular)
   Genes: JDM601_0813 or JDM601_0816 or JDM601_1082 or JDM601_1203 or JDM601_1407 or JDM601_2343 or MetaCyc_GHLX_826_MONOMER or MetaCyc_GHLX_829_MONOMER or MetaCyc_GHLX_1099_MONOMER

19. Acetyl-CoA:acetyl-CoA C-acetyltransferase (MNXR341_i), EC 2.3.1.16, 2.3.1.9
   CoA + acetoacetyl-CoA(4-) ⇌ 2 acetyl-CoA(4-)  (intracellular)
   Genes: JDM601_0226 or JDM601_0784 or JDM601_0899 or JDM601_1020 or JDM601_1326 or JDM601_1955 or JDM601_3396 or JDM601_3409 or JDM601_3475 or JDM601_3662 or JDM601_3694 or JDM601_3713 or JDM601_3842

20. (R)-Methylmalonyl-CoA CoA-carbonylmutase (MNXR3604_i), EC 5.4.99.2
   succinyl-CoA(5-) ⇌ (R)-methylmalonyl-CoA(5-)  (intracellular)
   Genes: JDM601_0712 or JDM601_0713 or JDM601_2221 or JDM601_2222

21. Methylmalonyl-CoA epimerase (MNXR3601_i), EC 5.1.99.1
   (R)-methylmalonyl-CoA(5-) ⇌ (S)-methylmalonyl-CoA(5-)  (intracellular)
   Genes: JDM601_1325

22. Propanoyl-CoA:carbon-dioxide ligase (ADP-forming) (MNXR4384_i), EC 6.4.1.3
   H(+) + (S)-methylmalonyl-CoA(5-) + ADP + phosphate ⇌ ATP + bicarbonate + propionyl-CoA(4-)  (intracellular)
   Genes: JDM601_0927 or JDM601_3039

23. (2S)-ethylmalonyl-CoA epimerase (MNXR61288_i), EC 5.1.99.1
   (2S)-ethylmalonyl-CoA ⇌ (S)-ethylmalonyl-CoA  (intracellular)
   Genes: JDM601_1325

24. D-Ribulose 1,5-bisphosphate oxygenase (MNXR13127_i), EC 4.1.1.-, 4.1.1.39
   2 H(+) + 3-phospho-D-glycerate + 2-phosphonatoglycolate(3-) ⇌ D-ribulose 1,5-bisphosphate(4-) + dioxygen  (intracellular)
   Genes: JDM601_2105 or JDM601_2511

25. hydrogen-peroxide:hydrogen-peroxide oxidoreductase (MNXR1045_i), EC 1.11.1.21, 1.11.1.6
   2 H2O + dioxygen ⇌ 2 hydrogen peroxide  (intracellular)
   Genes: JDM601_3050 or JDM601_3987 or MetaCyc_GHLX_4034_MONOMER

26. (3R)-3-Hydroxybutanoyl-CoA hydro-lyase (MNXR154_i), EC 1.1.1.36, 4.2.1.55
   H2O + crotonoyl-CoA(4-) ⇌ (R)-3-hydroxybutanoyl-CoA(4-)  (intracellular)

Genes: JDM601_2082, JDM601_2239, JDM601_0813, JDM601_0816, JDM601_1082, JDM601_1203, JDM601_1407, JDM601_2343, MetaCyc_GHLX_826_MONOMER, MetaCyc_GHLX_829_MONOMER, MetaCyc_GHLX_1099_MONOMER, JDM601_1212, JDM601_0226, JDM601_0784, JDM601_0899, JDM601_1020, JDM601_1326, JDM601_1955, JDM601_3396, JDM601_3409, JDM601_3475, JDM601_3662, JDM601_3694, JDM601_3713, JDM601_3842, JDM601_1678, JDM601_1682, JDM601_2581, JDM601_4178, JDM601_1321, MetaCyc_GHLX_1708_MONOMER, MetaCyc_GHLX_1712_MONOMER, MetaCyc_GHLX_2621_MONOMER, MetaCyc_GHLX_4230_MONOMER, JDM601_1698, MetaCyc_GHLX_1728_MONOMER, JDM601_1039, JDM601_1692, MetaCyc_GHLX_1056_MONOMER, JDM601_0712, JDM601_0713, JDM601_2221, JDM601_2222, JDM601_1325, JDM601_0927, JDM601_3039, JDM601_1929, MetaCyc_GHLX_1964_MONOMER, JDM601_0458, JDM601_2004, JDM601_2660, MetaCyc_GHLX_2700_MONOMER, JDM601_0276, JDM601_0277, JDM601_0278, MetaCyc_GHLX_2644_MONOMER, JDM601_1921, MetaCyc_GHLX_1961_MONOMER, JDM601_3050, JDM601_3987, MetaCyc_GHLX_4034_MONOMER, JDM601_2105, JDM601_2511, MetaCyc_GHLX_4228_MONOMER, MetaCyc_GHLX_2760_MONOMER, MetaCyc_GHLX_408_MONOMER, MetaCyc_GHLX_912_MONOMER, MetaCyc_GHLX_2379_MONOMER